Inorganic Ion Transport and Metabolism in an organism or community that the file does not name
Subsystem of JB_bin_2_pep (JianfengLiu1/Biohydrogen_GEMs_iMeta), a genome-scale metabolic model of an organism or community that the file does not name. It holds 10 reactions and 7 genes.
The model file names no subsystems; reactions are grouped by the subsystem or pathway that their identifiers have in BiGG, VMH, KEGG or MetaCyc, so a group may be only a fragment of its pathway.

- Calcium [cytosol] + Sodium [periplasm] <=> Calcium [periplasm] + Sodium [cytosol]. Calcium / sodium antiporter (1:1), encoded by JB_bin_2_GM000578.
- 2 Citrate + Iron (Fe3+) => Fe(III)dicitrate in the extracellular space. Dicitrate Fe(III) binding (spontaneous), spontaneous (no gene).
- Hydrogen sulfide + 2 O2 => 2 H+ + Sulfate in the cytosol. Hydrogen sulfide oxidation, spontaneous (no gene).
- ATP [cytosol] + H2O [cytosol] + Magnesium [periplasm] => ADP [cytosol] + H+ [cytosol] + Magnesium [cytosol] + Phosphate [cytosol]. Magnesium (Mg+2) ABC transporter (ubtake, periplasm) (EC 3.6.3.2), encoded by JB_bin_2_GM000896.
- Ammonium [periplasm] <=> Ammonium [cytosol]. Ammonia reversible transport (periplasm), spontaneous (no gene).
- Nitric oxide [periplasm] <=> Nitric oxide [cytosol]. NO transport (diffusion), spontaneous (no gene).
- O2 [periplasm] <=> O2 [cytosol]. O2 transport via diffusion (periplasm), spontaneous (no gene).
- H+ [periplasm] + Phosphate [periplasm] => H+ [cytosol] + Phosphate [cytosol]. Phosphate reversible transport via symport (periplasm), encoded by JB_bin_2_GM001016.
- ATP [cytosol] + H2O [cytosol] + Zinc [cytosol] => ADP [cytosol] + H+ [cytosol] + Phosphate [cytosol] + Zinc [periplasm]. Zinc (Zn+2) ABC transporter, efflux (periplasm) (EC 3.6.3.5), encoded by JB_bin_2_GM000112.
- ATP [cytosol] + H2O [cytosol] + Zinc [periplasm] => ADP [cytosol] + H+ [cytosol] + Phosphate [cytosol] + Zinc [cytosol]. Zinc (Zn+2) transport via ABC system (periplasm) (EC 3.6.3.5), encoded by JB_bin_2_GM000501 and JB_bin_2_GM000502 and JB_bin_2_GM000503.

Genes: JB_bin_2_GM000578, JB_bin_2_GM000896, JB_bin_2_GM001016, JB_bin_2_GM000112, JB_bin_2_GM000501, JB_bin_2_GM000502, JB_bin_2_GM000503